One subsystem of BiGGr 562_48216, a genome-scale metabolic model of Escherichia coli (genome 562.48216): 7 reactions and 8 genes.
The model file names no subsystems; reactions are grouped by the subsystem or pathway that their identifiers have in BiGG, VMH, KEGG or MetaCyc, so a group may be only a fragment of its pathway.

- (Z)-1,2-ethenediol + H2O + NAD(1-) → glycolate + 2 hydron + NADH(2-) in the cytosol. Glycolaldehyde dehydrogenase (EC 1.2.1.21), encoded by DMHIMHME_02377.
- H2O + (6R)-5,10-methenyltetrahydrofolate ⇌ (6R)-10-formyltetrahydrofolate(2-) + hydron in the cytosol. methenyltetrahydrofolate cyclohydrolase (EC 1.5.1.15, 3.5.4.9), encoded by DMHIMHME_03446.
- (6R)-10-formyltetrahydrofolate(2-) + H2O → formate + hydron + (6S)-5,6,7,8-tetrahydrofolate(2-) in the cytosol. formyltetrahydrofolate deformylase (EC 3.5.1.10), encoded by DMHIMHME_02603.
- ATP(4-) + formate + (6S)-5,6,7,8-tetrahydrofolate(2-) → (6R)-10-formyltetrahydrofolate(2-) + ADP(3-) + phosphate in the cytosol. formate-tetrahydrofolate ligase (EC 6.3.4.3), no gene assigned.
- glycine + NAD(1-) + (6S)-5,6,7,8-tetrahydrofolate(2-) → CO2 + (6R)-5,10-methylenetetrahydrofolate(2-) + NADH(2-) + ammonium in the cytosol. Glycine Cleavage System (EC 1.4.4.2, 1.8.1.4, 2.1.2.10), encoded by DMHIMHME_00925 and DMHIMHME_00926 and DMHIMHME_03859 and DMHIMHME_00924.
- (6R)-5,10-methylenetetrahydrofolate(2-) + NADP(3-) ⇌ (6R)-5,10-methenyltetrahydrofolate + NADPH(4-) in the cytosol. methylenetetrahydrofolate dehydrogenase (NADP) (EC 1.5.1.5), encoded by DMHIMHME_03446.
- H2O + (6R)-5,10-methenyltetrahydrofolate → (6S)-5-formyltetrahydrofolate(2-) + hydron in the cytosol. Aminomethyltransferase (EC 2.1.2.10), encoded by DMHIMHME_01256.

Subsystem: Folate Metabolism